Starch and sucrose metabolism - Actinoplanes sp. SE50/110
KEGG pathway ase00500
Organism: Actinoplanes sp. SE50/110 (Prokaryotes > Bacteria > Actinomycetota > Actinoplanes)
The steps and any description are KEGG's general ones. This genome's genes are matched to them by orthology.
Class: Metabolism > Carbohydrate metabolism

[Glycogen biosynthesis, glucose-1P => glycogen/starch (module M00854, complete in this genome)]
1) D-Glucose 1-phosphate => UDP-glucose. UTP + D-Glucose 1-phosphate <=> Diphosphate + UDP-glucose (R00289, EC 2.7.7.9). Catalysed by UTP--glucose-1-phosphate uridylyltransferase: gtaB (ACPL_7811).
2) UDP-glucose => Amylose. UDP-glucose + Amylose <=> UDP + Amylose (R00292, EC 2.4.1.11). Catalysed by glycogen synthase: ACPL_2283, ACPL_6625.
3) From the substrate of step 1: D-Glucose 1-phosphate => ADP-glucose. ATP + D-Glucose 1-phosphate <=> Diphosphate + ADP-glucose (R00948, EC 2.7.7.27). Catalysed by glucose-1-phosphate adenylyltransferase: glgC (ACPL_5095).
4) ADP-glucose => Amylose. Reaction R02421. No gene is listed for this step.
5) Amylose <=> Starch (R02110, EC 2.4.1.18). Catalysed by 1,4-alpha-glucan branching enzyme: glgB (ACPL_5219), glgB (ACPL_5332).

[Trehalose biosynthesis, D-glucose-1P => trehalose (module M00565, partly present)]
1) D-Glucose 1-phosphate => ADP-glucose. Reaction R00948 (glgC), as in step 3 of module M00854.
2) ADP-glucose => Amylose. Reaction R02421. No gene is listed for this step.
3) Amylose => Starch. Reaction R02110 (glgB), as in step 5 of module M00854.
4) Starch => Maltodextrin. Starch + n H2O <=> (n+1) Maltodextrin (R11261, EC 3.2.1.68). Catalysed by isoamylase: glgX (ACPL_2845), glgX (ACPL_4688), glgX (ACPL_6623).
5) Maltodextrin <=> 1-alpha-D-[(1->4)-alpha-D-Glucosyl](n-1)-alpha-D-glucopyranoside (R01824, EC 5.4.99.15). Catalysed by (1->4)-alpha-D-glucan 1-alpha-D-glucosylmutase: treY (ACPL_6622).
6) 1-alpha-D-[(1->4)-alpha-D-Glucosyl](n-1)-alpha-D-glucopyranoside => alpha,alpha-Trehalose. 1-alpha-D-[(1->4)-alpha-D-Glucosyl](n-1)-alpha-D-glucopyranoside + H2O <=> alpha,alpha-Trehalose + Maltodextrin (R11256, EC 3.2.1.141). Catalysed by maltooligosyltrehalose trehalohydrolase: treZ (ACPL_6621).

[Glycogen degradation, glycogen => glucose-6P (module M00855, partly present)]
1) Starch => D-Glucose 1-phosphate. Starch + Orthophosphate <=> Amylose + D-Glucose 1-phosphate (R02111, EC 2.4.1.1). Catalysed by glycogen phosphorylase: malP (ACPL_6920); 4-alpha-glucanotransferase: acbQ (ACPL_3674), malQ (ACPL_7581).
2) D-Glucose 1-phosphate <=> D-Glucose 6-phosphate (R08639, EC 5.4.2.2). Catalysed by phosphoglucomutase: pgmA (ACPL_2870).

[Further reactions]
D-Glucose => D-Glucose 6-phosphate. ATP + D-Glucose <=> ADP + D-Glucose 6-phosphate (R00299, EC 2.7.1.2). Catalysed by glucokinase: ACPL_1674, glcK (ACPL_5114), ACPL_7998.
alpha,alpha-Trehalose => D-Glucose + beta-D-Glucose 1-phosphate. alpha,alpha-Trehalose + Orthophosphate <=> D-Glucose + beta-D-Glucose 1-phosphate (R02727, EC 2.4.1.64). Catalysed by alpha,alpha-trehalose phosphorylase: ACPL_561.
D-Glucose 6-phosphate <=> D-Fructose 6-phosphate (R00771, EC 5.3.1.9). Catalysed by glucose-6-phosphate isomerase: pgi (ACPL_2978); glucose/mannose-6-phosphate isomerase: ACPL_1061.
UDP-glucose + D-Glucose 6-phosphate => alpha,alpha'-Trehalose 6-phosphate. UDP-glucose + alpha-D-Glucose 6-phosphate <=> UDP + alpha,alpha'-Trehalose 6-phosphate (R02737, EC 2.4.1.15). Catalysed by trehalose 6-phosphate synthase: otsA (ACPL_1307), otsA (ACPL_1678), otsA (ACPL_2177), otsA (ACPL_3417).
alpha,alpha'-Trehalose 6-phosphate => alpha,alpha-Trehalose. alpha,alpha'-Trehalose 6-phosphate + H2O <=> alpha,alpha-Trehalose + Orthophosphate (R02778, EC 3.1.3.12). Catalysed by trehalose 6-phosphate phosphatase: otsB (ACPL_7709).
D-Glucose 1-phosphate + ADP-glucose => alpha-Maltose 1-phosphate. ADP-glucose + D-Glucose 1-phosphate <=> ADP + alpha-Maltose 1-phosphate (R11530, EC 2.4.1.342). Catalysed by alpha-maltose-1-phosphate synthase: ACPL_2130, ACPL_4804, glgA (ACPL_5093).
alpha-Maltose 1-phosphate => Amylose. alpha-Maltose 1-phosphate + Amylose(n) <=> Orthophosphate + Amylose(n+2) (R09994, EC 2.4.99.16). Catalysed by starch synthase (maltosyl-transferring): glgE (ACPL_5329).
Cellulose => Cellobiose. Cellulose + H2O <=> Cellulose + Cellobiose (R02886, EC 3.2.1.91). Catalysed by cellulose 1,4-beta-cellobiosidase: ACPL_5345.
Cellobiose => D-Glucose. Cellobiose + H2O <=> 2 D-Glucose (R00306, EC 3.2.1.21). Catalysed by beta-glucosidase: bglK (ACPL_1410), ACPL_2428, bglK (ACPL_2940), bglX (ACPL_6428); beta-glucosidase: bgl (ACPL_533), ACPL_5669, ACPL_6679, ACPL_7941.
6-Phospho-beta-D-glucosyl-(1,4)-D-glucose => D-Glucose 6-phosphate + D-Glucose. 6-Phospho-beta-D-glucosyl-(1,4)-D-glucose + H2O <=> D-Glucose + D-Glucose 6-phosphate (R00839, EC 3.2.1.86). Catalysed by 6-phospho-beta-glucosidase: ACPL_2155, bglY (ACPL_5403).
Cellulose => Cellodextrin. Cellulose + H2O <=> Cellulose + Cellodextrin (R11307, EC 3.2.1.4). Catalysed by endoglucanase: ACPL_1206, ACPL_2145, cel1 (ACPL_2890), ACPL_3251, ACPL_4099, bglC (ACPL_5177), ACPL_5577, ACPL_6130, bglC (ACPL_6177), celA (ACPL_6337).
Cellodextrin => Cellobiose + D-Glucose. Cellodextrin + (n-2) H2O <=> (n-2) D-Glucose + Cellobiose (R02887, EC 3.2.1.21). Catalysed by beta-glucosidase: bglK, ACPL_2428, bglX; beta-glucosidase: bgl, ACPL_5669, ACPL_6679, ACPL_7941.
Cellodextrin <=> Cellobiose (R11308, EC 3.2.1.4, 3.2.1.91). Catalysed by endoglucanase: ACPL_1206, ACPL_2145, cel1, ACPL_3251, ACPL_4099, bglC, ACPL_5577, ACPL_6130, celA; cellulose 1,4-beta-cellobiosidase: ACPL_5345.
Starch <=> Dextrin + Maltose (R02112, EC 3.2.1.1, 3.2.1.133). Catalysed by alpha-amylase: ACPL_5621; cyclomaltodextrinase / maltogenic alpha-amylase / neopullulanase: ACPL_4500; maltose alpha-D-glucosyltransferase / alpha-amylase: treS (ACPL_5330), treS (ACPL_7518).
Maltose => D-Glucose. Maltose + H2O <=> 2 D-Glucose (R00028, EC 3.2.1.20). Catalysed by alpha-glucosidase: aglC (ACPL_1259), ACPL_2547, aglA (ACPL_6838).
Maltose <=> alpha,alpha-Trehalose (R01557, EC 5.4.99.16). Catalysed by maltose alpha-D-glucosyltransferase / alpha-amylase: treS.
Maltose => D-Glucose + Amylose. Amylose + n D-Glucose <=> n Maltose (R05196, EC 2.4.1.25). Catalysed by 4-alpha-glucanotransferase: acbQ, malQ.
Maltose => alpha-Maltose 1-phosphate. ATP + Maltose <=> ADP + alpha-Maltose 1-phosphate (R09945, EC 2.7.1.175). Catalysed by maltokinase: ACPL_5331.
Dextrin => D-Glucose. Dextrin + H2O <=> D-Glucose + Dextrin (R01791, EC 3.2.1.10). Catalysed by oligo-1,6-glucosidase: malL (ACPL_6822).
Starch <=> Cyclomaltodextrin (R11260, EC 2.4.1.19). Catalysed by cyclomaltodextrin glucanotransferase: acbD (ACPL_3684).
Cyclomaltodextrin => Maltodextrin. Cyclomaltodextrin + H2O <=> Maltodextrin (R03122, EC 3.2.1.54). Catalysed by cyclomaltodextrinase / maltogenic alpha-amylase / neopullulanase: ACPL_4500.
Maltodextrin => Maltose. Maltodextrin + H2O <=> Maltose (R11262, EC 3.2.1.1, 3.2.1.133). Catalysed by alpha-amylase: ACPL_5621; cyclomaltodextrinase / maltogenic alpha-amylase / neopullulanase: ACPL_4500; maltose alpha-D-glucosyltransferase / alpha-amylase: treS.
Sucrose => D-Glucose + D-Fructose. Sucrose + H2O <=> D-Fructose + D-Glucose (R00801, EC 3.2.1.10, 3.2.1.20). Catalysed by oligo-1,6-glucosidase: malL; alpha-glucosidase: aglC, ACPL_2547, aglA.
D-Fructose => D-Fructose 6-phosphate. ATP + D-Fructose <=> ADP + D-Fructose 6-phosphate (R00760, EC 2.7.1.4). Catalysed by fructokinase: frk2 (ACPL_1907), pfkB (ACPL_3866).
Isomaltose => D-Glucose. Isomaltose + H2O <=> alpha-D-Glucose + D-Glucose (R01718, EC 3.2.1.10). Catalysed by oligo-1,6-glucosidase: malL.
beta-D-Glucoside => D-Glucose. beta-D-Glucoside + H2O <=> D-Glucose + ROH (R03527, EC 3.2.1.21). Catalysed by beta-glucosidase: bglK, ACPL_2428, bglX; beta-glucosidase: bgl, ACPL_5669, ACPL_6679, ACPL_7941.

[Compounds on the reference map, across all species]
UDP-glucose; D-Glucose; D-Fructose 6-phosphate; Sucrose; D-Glucose 6-phosphate; D-Fructose; D-Glucose 1-phosphate; Cellobiose; Maltose; Isomaltose; Starch; Dextran; GDP-glucose; ADP-glucose; CDP-glucose; beta-D-Glucose 1-phosphate; alpha,alpha'-Trehalose 6-phosphate; Amylose; Dextrin; Cellulose; beta-D-Glucoside; 1,3-beta-D-Glucan; Cyclomaltodextrin; alpha,alpha-Trehalose; alpha-D-Glucose 1,6-bisphosphate; Levanbiose; Cellodextrin; Maltodextrin; Sucrose 6'-phosphate; Maltose 6'-phosphate; (2,1-beta-D-Fructosyl)n; 6-Phospho-beta-D-glucosyl-(1,4)-D-glucose; 3-Ketosucrose; Levan; 1-alpha-D-[(1->4)-alpha-D-Glucosyl](n-1)-alpha-D-glucopyranoside; Sucrose 6-phosphate; alpha-Maltose 1-phosphate

[Modules complete in this genome]
Glycogen biosynthesis, glucose-1P => glycogen/starch (M00854)

[Related pathways]
Glycolysis / Gluconeogenesis; Mycolic acid biosynthesis; Amino sugar and nucleotide sugar metabolism
